Starch and sucrose metabolism in an organism or community that the file does not name
Subsystem of bin5.mdl (vicru93/Community-scale-metabolic-modelling-in-AD), a genome-scale metabolic model of an organism or community that the file does not name. It holds 7 reactions and 10 genes.
The model file names no subsystems; reactions are grouped by the subsystem or pathway that their identifiers have in BiGG, VMH, KEGG or MetaCyc, so a group may be only a fragment of its pathway.

reaction | equation | compartment | EC | gene rule | PMID
rxn00695_c0: ATP:alpha-D-glucose-1-phosphate adenylyltransferase | ATP + Glucose-1-phosphate → PPi + ADPglucose | cytosol | 2.7.7.27 | f_Oscillospiraceae_g_s_.CDS.112_mRNA and f_Oscillospiraceae_g_s_.CDS.112 and f_Oscillospiraceae_g_s_.CDS.114 and f_Oscillospiraceae_g_s_.CDS.114_mRNA | -
rxn00222_c0: cellobiose glucohydrolase | H2O + CELB → 2 D-Glucose | cytosol | 3.2.1.21, 3.2.1.74 | f_Oscillospiraceae_g_s_.CDS.615_mRNA and f_Oscillospiraceae_g_s_.CDS.615 | -
rxn08127_c0: Amylomaltase (maltotetraose) | Maltose + Maltotetraose ⇌ D-Glucose + Maltopentaose | cytosol | 2.4.1.25, 3.2.1.20, 2.4.1.8, 4.2.1.131 | f_Oscillospiraceae_g_s_.CDS.2095 and f_Oscillospiraceae_g_s_.CDS.392 and f_Oscillospiraceae_g_s_.CDS.392_mRNA and f_Oscillospiraceae_g_s_.CDS.2095_mRNA | -
rxn08128_c0: Amylomaltase (maltopentaose) | Maltose + Maltopentaose ⇌ D-Glucose + Maltohexaose | cytosol | 2.4.1.25, 3.2.1.20, 2.4.1.8, 4.2.1.131 | f_Oscillospiraceae_g_s_.CDS.2095 and f_Oscillospiraceae_g_s_.CDS.392 and f_Oscillospiraceae_g_s_.CDS.392_mRNA and f_Oscillospiraceae_g_s_.CDS.2095_mRNA | -
rxn08126_c0: Amylomaltase (maltotriose) | Maltose + Amylotriose ⇌ D-Glucose + Maltotetraose | cytosol | 2.4.1.25, 3.2.1.20, 2.4.1.8, 4.2.1.131 | f_Oscillospiraceae_g_s_.CDS.2095 and f_Oscillospiraceae_g_s_.CDS.392 and f_Oscillospiraceae_g_s_.CDS.392_mRNA and f_Oscillospiraceae_g_s_.CDS.2095_mRNA | -
rxn01132_c0: Maltose:phosphate 1-beta-D-glucosyltransferase | beta-D-Glucose 1-phosphate + D-Glucose → Phosphate + Maltose | cytosol | 2.4.1.8 | - | -
rxn01967_c0: beta-D-Glucose 1-phosphate 1,6-phosphomutase | beta-D-Glucose 6-phosphate → beta-D-Glucose 1-phosphate | cytosol | 5.4.2.6 | - | -

Genes: f_Oscillospiraceae_g_s_.CDS.2095, f_Oscillospiraceae_g_s_.CDS.392, f_Oscillospiraceae_g_s_.CDS.392_mRNA, f_Oscillospiraceae_g_s_.CDS.2095_mRNA, f_Oscillospiraceae_g_s_.CDS.112_mRNA, f_Oscillospiraceae_g_s_.CDS.112, f_Oscillospiraceae_g_s_.CDS.114, f_Oscillospiraceae_g_s_.CDS.114_mRNA, f_Oscillospiraceae_g_s_.CDS.615_mRNA, f_Oscillospiraceae_g_s_.CDS.615